A KEGG organism pathway
Organism: Citrobacter sp. TBCP-5362 (Prokaryotes > Bacteria > Enterobacteria > Citrobacter)
Derived from the reference map by orthology, which does not show that the pathway is active here.
Only part of this genome's gene assignments is listed here.

[Genes]
* folA (FD428_17995): dihydrofolate reductase [K00287; EC 1.5.1.3]
* mmuM (FD428_16525): homocysteine S-methyltransferase [K00547; EC 2.1.1.10]
* metH (FD428_20200): 5-methyltetrahydrofolate--homocysteine methyltransferase [K00548; EC 2.1.1.13]
* FD428_05815: serine hydroxymethyltransferase [K00600; EC 2.1.2.1]

This pathway is Folate transport and metabolism - Citrobacter sp. TBCP-5362.
KEGG pathway ciq04981
Class: Organismal Systems > Digestive system
